Pathway: Biosynthesis of amino acids - Neobacillus oceani
KEGG pathway noce01230
Organism: Neobacillus oceani (Prokaryotes > Bacteria > Bacilli > Neobacillus)
Derived from the reference map by orthology, which does not show that the pathway is active here.
Only part of this genome's gene assignments is listed here.
Class: Pathway map

## Valine/isoleucine biosynthesis, pyruvate => valine / 2-oxobutanoate => isoleucine (module M00019, complete in this genome)
Step 1: Pyruvate => (S)-2-Acetolactate. (S)-2-Acetolactate + CO2 <=> 2 Pyruvate (R00226, EC 2.2.1.6). Catalysed by acetolactate synthase I/II/III large subunit: V1499_10625; acetolactate synthase I/III small subunit: ilvN (V1499_03330).
Step 2: (S)-2-Acetolactate <=> 3-Hydroxy-3-methyl-2-oxobutanoic acid (R05071, EC 1.1.1.86). Catalysed by ketol-acid reductoisomerase: ilvC (V1499_03325).
Step 3: 3-Hydroxy-3-methyl-2-oxobutanoic acid => (R)-2,3-Dihydroxy-3-methylbutanoate. (R)-2,3-Dihydroxy-3-methylbutanoate + NADP+ <=> 3-Hydroxy-3-methyl-2-oxobutanoic acid + NADPH + H+ (R04440, EC 1.1.1.86). Catalysed by ketol-acid reductoisomerase: ilvC.
- Alternative to steps 2-3: (S)-2-Acetolactate => (R)-2,3-Dihydroxy-3-methylbutanoate. (R)-2,3-Dihydroxy-3-methylbutanoate + NADP+ <=> (S)-2-Acetolactate + NADPH + H+ (R04439, EC 1.1.1.86). Catalysed by ketol-acid reductoisomerase: ilvC.
Step 4: (R)-2,3-Dihydroxy-3-methylbutanoate => 3-Methyl-2-oxobutanoic acid. (R)-2,3-Dihydroxy-3-methylbutanoate <=> 3-Methyl-2-oxobutanoic acid + H2O (R04441, EC 4.2.1.9). Catalysed by dihydroxy-acid dehydratase: ilvD (V1499_03340).
Step 5: 3-Methyl-2-oxobutanoic acid <=> L-Valine. L-Valine + 2-Oxoglutarate <=> 3-Methyl-2-oxobutanoic acid + L-Glutamate (R01214, EC 2.6.1.42). Catalysed by branched-chain amino acid aminotransferase: ilvE (V1499_03345).
Step 6: New starting compound: 2-Oxobutanoate => (S)-2-Aceto-2-hydroxybutanoate. Pyruvate + 2-Oxobutanoate <=> (S)-2-Aceto-2-hydroxybutanoate + CO2 (R08648, EC 2.2.1.6). Catalysed by acetolactate synthase I/II/III large subunit: V1499_10625; acetolactate synthase I/III small subunit: ilvN.
Step 7: (S)-2-Aceto-2-hydroxybutanoate <=> (R)-3-Hydroxy-3-methyl-2-oxopentanoate (R05069, EC 1.1.1.86). Catalysed by ketol-acid reductoisomerase: ilvC.
Step 8: (R)-3-Hydroxy-3-methyl-2-oxopentanoate => (R)-2,3-Dihydroxy-3-methylpentanoate. (R)-2,3-Dihydroxy-3-methylpentanoate + NADP+ <=> (R)-3-Hydroxy-3-methyl-2-oxopentanoate + NADPH + H+ (R05068, EC 1.1.1.86). Catalysed by ketol-acid reductoisomerase: ilvC.
Step 9: (R)-2,3-Dihydroxy-3-methylpentanoate => (S)-3-Methyl-2-oxopentanoic acid. (R)-2,3-Dihydroxy-3-methylpentanoate <=> (S)-3-Methyl-2-oxopentanoic acid + H2O (R05070, EC 4.2.1.9). Catalysed by dihydroxy-acid dehydratase: ilvD.
Step 10: (S)-3-Methyl-2-oxopentanoic acid <=> L-Isoleucine. L-Isoleucine + 2-Oxoglutarate <=> (S)-3-Methyl-2-oxopentanoic acid + L-Glutamate (R02199, EC 2.6.1.42). Catalysed by branched-chain amino acid aminotransferase: ilvE.

## Lysine biosynthesis, acetyl-DAP pathway, aspartate => lysine (module M00525, complete in this genome)
Step 1: L-Aspartate => 4-Phospho-L-aspartate. Reaction R00480.
Step 2: 4-Phospho-L-aspartate => L-Aspartate 4-semialdehyde. L-Aspartate 4-semialdehyde + Orthophosphate + NADP+ <=> 4-Phospho-L-aspartate + NADPH + H+ (R02291, EC 1.2.1.11). Catalysed by aspartate-semialdehyde dehydrogenase: asd (V1499_09525).
Step 3: L-Aspartate 4-semialdehyde => (2S,4S)-4-Hydroxy-2,3,4,5-tetrahydrodipicolinate. L-Aspartate 4-semialdehyde + Pyruvate <=> (2S,4S)-4-Hydroxy-2,3,4,5-tetrahydrodipicolinate + H2O (R10147, EC 4.3.3.7). Catalysed by 4-hydroxy-tetrahydrodipicolinate synthase: dapA (V1499_09535).
Step 4: (2S,4S)-4-Hydroxy-2,3,4,5-tetrahydrodipicolinate => 2,3,4,5-Tetrahydrodipicolinate. 2,3,4,5-Tetrahydrodipicolinate + NAD+ + H2O <=> (2S,4S)-4-Hydroxy-2,3,4,5-tetrahydrodipicolinate + NADH + H+ (R04198, EC 1.17.1.8). Catalysed by 4-hydroxy-tetrahydrodipicolinate reductase: dapB (V1499_13690). Alternatively: 2,3,4,5-Tetrahydrodipicolinate + NADP+ + H2O <=> (2S,4S)-4-Hydroxy-2,3,4,5-tetrahydrodipicolinate + NADPH + H+ (R04199, EC 1.17.1.8). Catalysed by 4-hydroxy-tetrahydrodipicolinate reductase: dapB.
Step 5: 2,3,4,5-Tetrahydrodipicolinate => N-Acetyl-L-2-amino-6-oxopimelate. 2,3,4,5-Tetrahydrodipicolinate + Acetyl-CoA + H2O <=> N-Acetyl-L-2-amino-6-oxopimelate + CoA (R04364, EC 2.3.1.89). Catalysed by tetrahydrodipicolinate N-acetyltransferase: dapD (V1499_08510).
Step 6: N-Acetyl-L-2-amino-6-oxopimelate => N6-Acetyl-LL-2,6-diaminoheptanedioate. Reaction R04467.
Step 7: N6-Acetyl-LL-2,6-diaminoheptanedioate => LL-2,6-Diaminoheptanedioate. Reaction R02733.
Step 8: LL-2,6-Diaminoheptanedioate <=> meso-2,6-Diaminoheptanedioate (R02735, EC 5.1.1.7). Catalysed by diaminopimelate epimerase: dapF (V1499_13075).
Step 9: meso-2,6-Diaminoheptanedioate => L-Lysine. meso-2,6-Diaminoheptanedioate <=> L-Lysine + CO2 (R00451, EC 4.1.1.20). Catalysed by diaminopimelate decarboxylase: lysA (V1499_14065).

## Glycolysis, core module involving three-carbon compounds (module M00002, complete in this genome)
Step 1: Glycerone phosphate <=> D-Glyceraldehyde 3-phosphate. D-Glyceraldehyde 3-phosphate <=> Glycerone phosphate (R01015, EC 5.3.1.1). Catalysed by triosephosphate isomerase (TIM): tpiA (V1499_20605).
Step 2: D-Glyceraldehyde 3-phosphate <=> 3-Phospho-D-glyceroyl phosphate. D-Glyceraldehyde 3-phosphate + Orthophosphate + NAD+ <=> 3-Phospho-D-glyceroyl phosphate + NADH + H+ (R01061, EC 1.2.1.12, 1.2.1.59). Catalysed by glyceraldehyde 3-phosphate dehydrogenase (phosphorylating): gap (V1499_20615); glyceraldehyde-3-phosphate dehydrogenase (NAD(P)+) (phosphorylating): V1499_16085. Alternatively: D-Glyceraldehyde 3-phosphate + Orthophosphate + NADP+ <=> 3-Phospho-D-glyceroyl phosphate + NADPH + H+ (R01063, EC 1.2.1.59). Catalysed by glyceraldehyde-3-phosphate dehydrogenase (NAD(P)+) (phosphorylating): V1499_16085.
Step 3: 3-Phospho-D-glyceroyl phosphate <=> 3-Phospho-D-glycerate. Reaction R01512.
Step 4: 3-Phospho-D-glycerate <=> 2-Phospho-D-glycerate. 2-Phospho-D-glycerate <=> 3-Phospho-D-glycerate (R01518, EC 5.4.2.11, 5.4.2.12). Catalysed by 2,3-bisphosphoglycerate-dependent phosphoglycerate mutase: V1499_17145; 2,3-bisphosphoglycerate-independent phosphoglycerate mutase: gpmI (V1499_20600).
Step 5: 2-Phospho-D-glycerate <=> Phosphoenolpyruvate. 2-Phospho-D-glycerate <=> Phosphoenolpyruvate + H2O (R00658, EC 4.2.1.11). Catalysed by enolase 1/2/3: eno (V1499_20595).
Step 6: Phosphoenolpyruvate => Pyruvate. ATP + Pyruvate <=> ADP + Phosphoenolpyruvate (R00200, EC 2.7.1.40). Catalysed by pyruvate kinase: pyk (V1499_16145).

## Shikimate pathway, phosphoenolpyruvate + erythrose-4P => chorismate (module M00022, complete in this genome)
Step 1: Phosphoenolpyruvate + D-Erythrose 4-phosphate => 2-Dehydro-3-deoxy-D-arabino-heptonate 7-phosphate. Reaction R01826.
Step 2: 2-Dehydro-3-deoxy-D-arabino-heptonate 7-phosphate => 3-Dehydroquinate. 2-Dehydro-3-deoxy-D-arabino-heptonate 7-phosphate <=> 3-Dehydroquinate + Orthophosphate (R03083, EC 4.2.3.4). Catalysed by 3-dehydroquinate synthase: aroB (V1499_13780).
Step 3: 3-Dehydroquinate => 3-Dehydroshikimate. 3-Dehydroquinate <=> 3-Dehydroshikimate + H2O (R03084, EC 4.2.1.10). Catalysed by 3-dehydroquinate dehydratase II: aroQ (V1499_14630).
Step 4: 3-Dehydroshikimate => Shikimate. Shikimate + NADP+ <=> 3-Dehydroshikimate + NADPH + H+ (R02413, EC 1.1.1.25). Catalysed by shikimate dehydrogenase: aroE (V1499_15235).
Step 5: Shikimate => Shikimate 3-phosphate. Reaction R02412.
Step 6: Shikimate 3-phosphate => 5-O-(1-Carboxyvinyl)-3-phosphoshikimate. Phosphoenolpyruvate + Shikimate 3-phosphate <=> Orthophosphate + 5-O-(1-Carboxyvinyl)-3-phosphoshikimate (R03460, EC 2.5.1.19). Catalysed by 3-phosphoshikimate 1-carboxyvinyltransferase: aroA (V1499_13765).
Step 7: 5-O-(1-Carboxyvinyl)-3-phosphoshikimate => Chorismate. 5-O-(1-Carboxyvinyl)-3-phosphoshikimate <=> Chorismate + Orthophosphate (R01714, EC 4.2.3.5). Catalysed by chorismate synthase: aroC (V1499_13785).

## Pentose phosphate pathway, non-oxidative phase, fructose-6P => ribose-5P (module M00007, complete in this genome)
Step 1: D-Fructose 6-phosphate + D-Glyceraldehyde 3-phosphate <=> D-Erythrose 4-phosphate + D-Xylulose 5-phosphate (R01067, EC 2.2.1.1). Catalysed by transketolase: tkt (V1499_09810).
Step 2: D-Erythrose 4-phosphate + D-Fructose 6-phosphate <=> Sedoheptulose 7-phosphate + D-Glyceraldehyde 3-phosphate. Sedoheptulose 7-phosphate + D-Glyceraldehyde 3-phosphate <=> D-Erythrose 4-phosphate + D-Fructose 6-phosphate (R08575, EC 2.2.1.2). Catalysed by transaldolase: fsa (V1499_21755).
Step 3: Sedoheptulose 7-phosphate + D-Glyceraldehyde 3-phosphate <=> D-Ribose 5-phosphate + D-Xylulose 5-phosphate (R01641, EC 2.2.1.1). Catalysed by transketolase: tkt.
Step 4: D-Xylulose 5-phosphate <=> D-Ribulose 5-phosphate. D-Ribulose 5-phosphate <=> D-Xylulose 5-phosphate (R01529, EC 5.1.3.1). Catalysed by ribulose-phosphate 3-epimerase: rpe (V1499_09170).
Step 5: D-Ribulose 5-phosphate <=> D-Ribose 5-phosphate. D-Ribose 5-phosphate <=> D-Ribulose 5-phosphate (R01056, EC 5.3.1.6). Catalysed by ribose 5-phosphate isomerase A: rpiA (V1499_04540); ribose 5-phosphate isomerase B: rpiB (V1499_21665).

## Tryptophan biosynthesis, chorismate => tryptophan (module M00023, complete in this genome)
Step 1: Chorismate => Anthranilate. Chorismate + Ammonia <=> Anthranilate + Pyruvate + H2O (R00985, EC 4.1.3.27). Catalysed by anthranilate synthase component I: trpE (V1499_12995). Alternatively: Chorismate + L-Glutamine <=> Anthranilate + Pyruvate + L-Glutamate (R00986, EC 4.1.3.27). Catalysed by anthranilate synthase component I: trpE.
Step 2: Anthranilate => N-(5-Phospho-D-ribosyl)anthranilate. Reaction R01073.
Step 3: N-(5-Phospho-D-ribosyl)anthranilate => 1-(2-Carboxyphenylamino)-1-deoxy-D-ribulose 5-phosphate. Reaction R03509.
Step 4: 1-(2-Carboxyphenylamino)-1-deoxy-D-ribulose 5-phosphate => Indoleglycerol phosphate. Reaction R03508.
Step 5: Indoleglycerol phosphate => L-Tryptophan. L-Serine + Indoleglycerol phosphate <=> L-Tryptophan + D-Glyceraldehyde 3-phosphate + H2O (R02722, EC 4.2.1.20). Catalysed by tryptophan synthase alpha chain: trpA (V1499_12965).

## Citrate cycle, first carbon oxidation, oxaloacetate => 2-oxoglutarate (module M00010, complete in this genome)
Step 1: Oxaloacetate + Acetyl-CoA => Citrate. Citrate + CoA <=> Acetyl-CoA + H2O + Oxaloacetate (R00351, EC 2.3.3.5). Catalysed by 2-methylcitrate synthase: citZ (V1499_16130).
Step 2: Citrate => Isocitrate. Citrate <=> cis-Aconitate + H2O (R01325, EC 4.2.1.3). Catalysed by aconitate hydratase A / 2-methylisocitrate dehydratase: acnA (V1499_12320). Then: Isocitrate <=> cis-Aconitate + H2O (R01900, EC 4.2.1.3). Catalysed by aconitate hydratase A / 2-methylisocitrate dehydratase: acnA. Alternatively: Citrate <=> Isocitrate (R01324, EC 4.2.1.3). Catalysed by aconitate hydratase A / 2-methylisocitrate dehydratase: acnA.
Step 3: Isocitrate => 2-Oxoglutarate. Isocitrate + NADP+ <=> Oxalosuccinate + NADPH + H+ (R01899, EC 1.1.1.42). Catalysed by isocitrate dehydrogenase: icd (V1499_16125). Then: Oxalosuccinate <=> 2-Oxoglutarate + CO2 (R00268, EC 1.1.1.42). Catalysed by isocitrate dehydrogenase: icd. Alternatively: Isocitrate + NADP+ <=> 2-Oxoglutarate + CO2 + NADPH + H+ (R00267, EC 1.1.1.42). Catalysed by isocitrate dehydrogenase: icd.

## Cysteine biosynthesis, serine => cysteine (module M00021, complete in this genome)
Step 1: L-Serine => O-Acetyl-L-serine. L-Serine + Acetyl-CoA <=> O-Acetyl-L-serine + CoA (R00586, EC 2.3.1.30). Catalysed by serine O-acetyltransferase: cysE (V1499_00635).
Step 2: O-Acetyl-L-serine + Hydrogen sulfide => L-Cysteine. O-Acetyl-L-serine + Hydrogen sulfide <=> L-Cysteine + Acetate (R00897, EC 2.5.1.47). Catalysed by cysteine synthase: cysK (V1499_00470).

## Formaldehyde assimilation, ribulose monophosphate pathway (module M00345, complete in this genome)
Step 1: D-Ribulose 5-phosphate + Formaldehyde <=> D-arabino-Hex-3-ulose 6-phosphate. Reaction R05338.
Step 2: D-arabino-Hex-3-ulose 6-phosphate <=> D-Fructose 6-phosphate (R05339, EC 5.3.1.27). Catalysed by 6-phospho-3-hexuloisomerase: hxlB (V1499_19475).
Step 3: D-Fructose 6-phosphate <=> D-Fructose 1,6-bisphosphate. ATP + D-Fructose 6-phosphate <=> ADP + D-Fructose 1,6-bisphosphate (R00756, EC 2.7.1.11). Catalysed by 6-phosphofructokinase 1: pfkA (V1499_16150).
Step 4: D-Fructose 1,6-bisphosphate <=> D-Glyceraldehyde 3-phosphate. Reaction R01068.

## Urea cycle (module M00029, partly present)
Step 1: Ammonia => Carbamoyl phosphate. Reaction R00149.
Step 2: Carbamoyl phosphate + L-Ornithine => L-Citrulline. Carbamoyl phosphate + L-Ornithine <=> Orthophosphate + L-Citrulline (R01398, EC 2.1.3.3). Catalysed by ornithine carbamoyltransferase: argF (V1499_03615).
Step 3: L-Citrulline + L-Aspartate => N-(L-Arginino)succinate. Reaction R01954.
Step 4: N-(L-Arginino)succinate => L-Arginine + Fumarate. N-(L-Arginino)succinate <=> Fumarate + L-Arginine (R01086, EC 4.3.2.1). Catalysed by argininosuccinate lyase: argH (V1499_03625).
Step 5: L-Arginine => L-Ornithine + Urea. L-Arginine + H2O <=> L-Ornithine + Urea (R00551, EC 3.5.3.1). Catalysed by arginase: rocF (V1499_01045).

## Isoleucine biosynthesis, pyruvate => 2-oxobutanoate (module M00535, partly present)
Step 1: Pyruvate => (R)-2-Methylmalate. Reaction R07399.
Step 2: (R)-2-Methylmalate => 2-Methylmaleate. (R)-2-Methylmalate <=> 2-Methylmaleate + H2O (R03896, EC 4.2.1.35). Catalysed by 3-isopropylmalate/(R)-2-methylmalate dehydratase large subunit: leuC (V1499_03310); 3-isopropylmalate/(R)-2-methylmalate dehydratase small subunit: leuD (V1499_03305).
Step 3: 2-Methylmaleate => D-erythro-3-Methylmalate. 2-Methylmaleate + H2O <=> D-erythro-3-Methylmalate (R03898, EC 4.2.1.35). Catalysed by 3-isopropylmalate/(R)-2-methylmalate dehydratase large subunit: leuC; 3-isopropylmalate/(R)-2-methylmalate dehydratase small subunit: leuD.
Step 4: D-erythro-3-Methylmalate => 2-Oxobutanoate. 2-Oxobutanoate + CO2 + NADH + H+ <=> D-erythro-3-Methylmalate + NAD+ (R00994, EC 1.1.1.85). Catalysed by 3-isopropylmalate dehydrogenase: leuB (V1499_03315).

## Cysteine biosynthesis, methionine => cysteine (module M00609, partly present)
Step 1: L-Methionine => S-Adenosyl-L-methionine. Orthophosphate + Diphosphate + S-Adenosyl-L-methionine <=> ATP + L-Methionine + H2O (R00177, EC 2.5.1.6). Catalysed by S-adenosylmethionine synthetase: metK (V1499_16635).
Step 2: S-Adenosyl-L-methionine <=> S-Adenosyl-L-homocysteine (R10404, EC 2.1.1.-). Catalysed by putative AdoMet-dependent methyltransferase: V1499_15320.
Step 3: S-Adenosyl-L-homocysteine => S-Ribosyl-L-homocysteine. S-Adenosyl-L-homocysteine + H2O <=> S-Ribosyl-L-homocysteine + Adenine (R00194, EC 3.2.2.9). Catalysed by adenosylhomocysteine nucleosidase: mtnN (V1499_15315).
Step 4: S-Ribosyl-L-homocysteine => L-Homocysteine. Reaction R01291.
Step 5: L-Homocysteine => L-Cystathionine. Reaction R10305.
Step 6: L-Cystathionine => L-Cysteine. Reaction R01001.

## Further reactions
- L-Homoserine => O-Succinyl-L-homoserine. Succinyl-CoA + L-Homoserine <=> CoA + O-Succinyl-L-homoserine (R01777, EC 2.3.1.46). Catalysed by homoserine O-acetyltransferase/O-succinyltransferase: metX (V1499_07405).
- L-Cystathionine => L-Homocysteine. L-Cystathionine + H2O <=> L-Homocysteine + Ammonia + Pyruvate (R01286, EC 4.4.1.13). Catalysed by cysteine-S-conjugate beta-lyase: V1499_17310.
- N-Acetyl-L-glutamate => N-Acetyl-L-glutamate 5-phosphate. ATP + N-Acetyl-L-glutamate <=> ADP + N-Acetyl-L-glutamate 5-phosphate (R02649, EC 2.7.2.8). Catalysed by acetylglutamate kinase: argB (V1499_03605).
- N-Acetyl-L-glutamate 5-phosphate => N-Acetyl-L-glutamate 5-semialdehyde. N-Acetyl-L-glutamate 5-semialdehyde + Orthophosphate + NADP+ <=> N-Acetyl-L-glutamate 5-phosphate + NADPH + H+ (R03443, EC 1.2.1.38). Catalysed by N-acetyl-gamma-glutamyl-phosphate reductase: argC (V1499_03595).
- L-Threonine => 2-Oxobutanoate. L-Threonine <=> 2-Oxobutanoate + Ammonia (R00996, EC 4.3.1.19). Catalysed by threonine dehydratase: ilvA (V1499_03300).
- (S)-1-Pyrroline-5-carboxylate => L-Proline. L-Proline + NADP+ <=> (S)-1-Pyrroline-5-carboxylate + NADPH + H+ (R01251, EC 1.5.1.2). Catalysed by pyrroline-5-carboxylate reductase: proC (V1499_17985).
- Prephenate => Phenylpyruvate. Prephenate <=> Phenylpyruvate + H2O + CO2 (R01373, EC 4.2.1.51). Catalysed by prephenate dehydratase: pheA (V1499_11680).
- Phenylpyruvate => L-Phenylalanine. L-Phenylalanine + 2-Oxoglutarate <=> Phenylpyruvate + L-Glutamate (R00694, EC 2.6.1.9). Catalysed by histidinol-phosphate aminotransferase: hisC (V1499_12175), hisC (V1499_13775).
- 3-(4-Hydroxyphenyl)pyruvate => L-Tyrosine. L-Tyrosine + 2-Oxoglutarate <=> 3-(4-Hydroxyphenyl)pyruvate + L-Glutamate (R00734, EC 2.6.1.9). Catalysed by histidinol-phosphate aminotransferase: hisC.
- L-Arogenate => L-Phenylalanine. L-Arogenate <=> L-Phenylalanine + H2O + CO2 (R00691, EC 4.2.1.51). Catalysed by prephenate dehydratase: pheA.
- 3-(Imidazol-4-yl)-2-oxopropyl phosphate => L-Histidinol phosphate. L-Histidinol phosphate + 2-Oxoglutarate <=> 3-(Imidazol-4-yl)-2-oxopropyl phosphate + L-Glutamate (R03243, EC 2.6.1.9). Catalysed by histidinol-phosphate aminotransferase: hisC.
- alpha-Isopropylmalate => (2R,3S)-3-Isopropylmalate. (2R,3S)-3-Isopropylmalate <=> alpha-Isopropylmalate (R10170, EC 4.2.1.33). Catalysed by 3-isopropylmalate/(R)-2-methylmalate dehydratase large subunit: leuC; 3-isopropylmalate/(R)-2-methylmalate dehydratase small subunit: leuD.
- (2R,3S)-3-Isopropylmalate => 4-Methyl-2-oxopentanoate. (2R,3S)-3-Isopropylmalate + NAD+ <=> 4-Methyl-2-oxopentanoate + CO2 + NADH + H+ (R10052, EC 1.1.1.85). Catalysed by 3-isopropylmalate dehydrogenase: leuB.
- L-Aspartate => L-Asparagine. ATP + L-Aspartate + L-Glutamine + H2O <=> AMP + Diphosphate + L-Asparagine + L-Glutamate (R00578, EC 6.3.5.4). Catalysed by asparagine synthase (glutamine-hydrolysing): asnB (V1499_16630).
- L-Glutamate => L-Glutamine. ATP + L-Glutamate + Ammonia <=> ADP + Orthophosphate + L-Glutamine (R00253, EC 6.3.1.2). Catalysed by glutamine synthetase: glnA (V1499_09780).
- Glycine <=> L-Serine. 5,10-Methylenetetrahydrofolate + Glycine + H2O <=> Tetrahydrofolate + L-Serine (R00945, EC 2.1.2.1). Catalysed by glycine hydroxymethyltransferase: glyA (V1499_21655).
- L-Serine => Pyruvate. L-Serine <=> Pyruvate + Ammonia (R00220, EC 4.3.1.19). Catalysed by threonine dehydratase: ilvA.
- (S)-1-Pyrroline-5-carboxylate => L-Proline. L-Proline + NAD+ <=> (S)-1-Pyrroline-5-carboxylate + NADH + H+ (R01248, EC 1.5.1.2). Catalysed by pyrroline-5-carboxylate reductase: proC.
- O-Phospho-L-serine => L-Cysteine. O-Phospho-L-serine + Hydrogen sulfide <=> L-Cysteine + Orthophosphate (R07274, EC 2.5.1.47). Catalysed by cysteine synthase: cysK.
- L-Leucine <=> 4-Methyl-2-oxopentanoate. L-Leucine + 2-Oxoglutarate <=> 4-Methyl-2-oxopentanoate + L-Glutamate (R01090, EC 2.6.1.42). Catalysed by branched-chain amino acid aminotransferase: ilvE.

## Modules complete in this genome
- Lysine biosynthesis, DAP dehydrogenase pathway, aspartate => lysine (M00526)
- Lysine biosynthesis, DAP aminotransferase pathway, aspartate => lysine (M00527)
- Valine/isoleucine biosynthesis, pyruvate => valine / 2-oxobutanoate => isoleucine (M00019)
- Cysteine biosynthesis, serine => cysteine (M00021)
- Shikimate pathway, phosphoenolpyruvate + erythrose-4P => chorismate (M00022)
- Tryptophan biosynthesis, chorismate => tryptophan (M00023)
- Ornithine biosynthesis, glutamate => ornithine (M00028)
- Formaldehyde assimilation, ribulose monophosphate pathway (M00345)
- Citrate cycle, first carbon oxidation, oxaloacetate => 2-oxoglutarate (M00010)
- Glycolysis, core module involving three-carbon compounds (M00002)
- Lysine biosynthesis, acetyl-DAP pathway, aspartate => lysine (M00525)
- Pentose phosphate pathway, non-oxidative phase, fructose-6P => ribose-5P (M00007)
- Isoleucine biosynthesis, threonine => 2-oxobutanoate => isoleucine (M00570)
- Pentose phosphate pathway, archaea, fructose-6P => ribose-5P (M00580)
- Leucine biosynthesis, 2-oxoisovalerate => 2-oxoisocaproate (M00432)
